One subsystem of EMBL GEMs Beduini massiliensis GM1, a genome-scale metabolic model of Beduini massiliensis GM1: 18 reactions and 12 genes.
The model file names no subsystems; reactions are grouped by the subsystem or pathway that their identifiers have in BiGG, VMH, KEGG or MetaCyc, so a group may be only a fragment of its pathway.

1. Homoserine O trans acetylase, EC 2.3.1.31
   Acetyl-CoA + L-Homoserine <=> CoA + O Acetyl L homoserine  (cytosol)
   Genes: WP_041138190.1 or WP_041139073.1

2. O acetylhomoserine  thiol  lyase, EC 2.5.1.49
   Hydrogen sulfide + O Acetyl L homoserine => Acetate + H+ + L-Homocysteine  (cytosol)
   Genes: WP_041138190.1 or WP_041138595.1

3. Adenosylhomocysteinase, EC 3.3.1.1
   S-Adenosyl-L-homocysteine + H2O <=> Adenosine + L-Homocysteine  (cytosol)

4. Methionine synthase, EC 2.1.1.13
   5-Methyltetrahydrofolate + L-Homocysteine => H+ + L-Methionine + 5,6,7,8-Tetrahydrofolate  (cytosol)
   Genes: WP_041138770.1 or WP_041138771.1 or WP_041140077.1

5. Methionine adenosyltransferase, EC 2.5.1.6
   ATP + H2O + L-Methionine => S-Adenosyl-L-methionine + Phosphate + Diphosphate  (cytosol)
   Genes: WP_082029267.1

6. Cytosine 5 methyltransferase, EC 2.1.1.37
   S-Adenosyl-L-methionine + Cytosine <=> S-Adenosyl-L-homocysteine + H+ + 5-Methylcytosine  (cytosol)

7. S-adenosylhomocysteine nucleosidase, EC 3.2.2.9
   S-Adenosyl-L-homocysteine + H2O => Adenine + S-Ribosyl-L-homocysteine  (cytosol)
   Genes: WP_041139272.1 or WP_052466221.1

8. Methionine oxidation (spontaneous)
   Hydrogen peroxide + L-Methionine => H2O + L-Methionine Sulfoxide  (cytosol)
   Genes: none (spontaneous)

9. L-methionine-S-oxide reductase, EC 1.8.4.14
   L-Methionine Sulfoxide + Reduced thioredoxin => H2O + L-Methionine + Oxidized thioredoxin  (cytosol)
   Genes: WP_041138054.1

10. Methionine oxidation 2 (spontaneous)
   Hydrogen peroxide + L-Methionine => H2O + L-methionine-R-sulfoxide  (cytosol)
   Genes: none (spontaneous)

11. L-methionine-R-sulfoxide reductase, EC 1.8.4.14
   L-methionine-R-sulfoxide + Reduced thioredoxin => H2O + L-Methionine + Oxidized thioredoxin  (cytosol)
   Genes: WP_041138054.1

12. Metb1, EC 2.5.1.48
   L-Cysteine + O Acetyl L homoserine => Acetate + L-Cystathionine + H+  (cytosol)
   Genes: WP_041138595.1

13. Cystathionine g lyase, EC 4.4.1.1
   L-Cystathionine + H2O => 2-Oxobutanoate + L-Cysteine + Ammonium  (cytosol)
   Genes: WP_041138595.1

14. O-succinylhomoserine lyase (L-cysteine), EC 2.5.1.48
   L-Cysteine + O-Succinyl-L-homoserine => L-Cystathionine + H+ + Succinate  (cytosol)
   Genes: WP_041138190.1 or WP_041138595.1

15. Cystathionine b-lyase, EC 4.4.1.8
   L-Cystathionine + H2O => L-Homocysteine + Ammonium + Pyruvate  (cytosol)
   Genes: WP_041138190.1 or WP_041139813.1 or WP_041140236.1

16. Homoserine O-succinyltransferase, EC 2.3.1.46
   L-Homoserine + Succinyl-CoA => CoA + O-Succinyl-L-homoserine  (cytosol)
   Genes: WP_041139073.1

17. O-succinylhomoserine lyase (H2S), EC 2.5.1.48
   Hydrogen sulfide + O-Succinyl-L-homoserine => H+ + L-Homocysteine + Succinate  (cytosol)
   Genes: WP_041138190.1 or WP_041138595.1

18. O succinylhomoserine lyase  elimination   reversible, EC 4.2.99.9
   H2O + O-Succinyl-L-homoserine => 2-Oxobutanoate + H+ + Ammonium + Succinate  (cytosol)
   Genes: WP_041138595.1

Subsystem: Methionine Metabolism